One subsystem of Lactobacillus brevis strain Lb1595 (Tjmoutinho/Lactobacillus), a genome-scale metabolic model of Levilactobacillus brevis: 9 reactions and 9 genes.
The model file names no subsystems; reactions are grouped by the subsystem or pathway that their identifiers have in BiGG, VMH, KEGG or MetaCyc, so a group may be only a fragment of its pathway.

1. Serine-phosphoethanolamine ethanolaminephosphohydrolase, EC 3.1.4.13
   H2O + Serine phosphoethanolamine <=> L-Serine + H+ + Phosphoethanolamine  (cytosol)
   Genes: 1580__SBML_DOT?SBML_DOT__peg_._325

2. CTP:ethanolamine-phosphate cytidylyltransferase, EC 2.7.7.14
   CTP + Phosphoethanolamine <=> PPi + CDPethanolamine  (cytosol)
   Genes: 1580__SBML_DOT?SBML_DOT__peg_._2047

3. sn-Glycero-3-phosphocholine glycerophosphohydrolase, EC 3.1.4.2, 3.1.4.46
   H2O + Glycerophosphocholine => H+ + Glycerol-3-phosphate + Choline  (cytosol)
   Genes: 1580__SBML_DOT?SBML_DOT__peg_._2012 or 1580__SBML_DOT?SBML_DOT__peg_._2161 or 1580__SBML_DOT?SBML_DOT__peg_._996

4. sn-Glycerol-3-phosphate:NADP+ 2-oxidoreductase, EC 1.1.1.94
   NADP + Glycerol-3-phosphate <=> NADPH + H+ + Glycerone-phosphate  (cytosol)
   Genes: 1580__SBML_DOT?SBML_DOT__peg_._1814 or 1580__SBML_DOT?SBML_DOT__peg_._1814

5. sn-Glycerol-3-phosphate:NAD+ 2-oxidoreductase, EC 1.1.1.8, 1.1.1.94
   NAD + Glycerol-3-phosphate <=> NADH + H+ + Glycerone-phosphate  (cytosol)
   Genes: 1580__SBML_DOT?SBML_DOT__peg_._1814 or 1580__SBML_DOT?SBML_DOT__peg_._1814

6. sn-Glycero-3-phosphoethanolamine glycerophosphohydrolase, EC 3.1.4.2, 3.1.4.46
   H2O + Glycerophosphoethanolamine <=> H+ + Glycerol-3-phosphate + Aminoethanol  (cytosol)
   Genes: 1580__SBML_DOT?SBML_DOT__peg_._2012 or 1580__SBML_DOT?SBML_DOT__peg_._2161 or 1580__SBML_DOT?SBML_DOT__peg_._996

7. CTP:sn-glycerol-3-phosphate cytidylyltransferase, EC 2.7.7.39
   CTP + Glycerol-3-phosphate <=> PPi + CDPglycerol  (cytosol)
   Genes: 1580__SBML_DOT?SBML_DOT__peg_._2487

8. ethanolamine ammonia-lyase (acetaldehyde-forming), EC 4.3.1.7
   Aminoethanol <=> NH3 + Acetaldehyde  (cytosol)
   Genes: 1580__SBML_DOT?SBML_DOT__peg_._1032

9. ATP:choline phosphotransferase, EC 2.7.1.32
   ATP + Choline <=> ADP + H+ + Phosphocholine  (cytosol)
   Genes: 1580__SBML_DOT?SBML_DOT__peg_._1514

Subsystem: Glycerophospholipid metabolism